Peptidoglycan biosynthesis in Methylocella silvestris (strain BL2 / DSM 15510 / NCIMB 13906)
Subsystem of Path2Models BMID000000141260, a genome-scale metabolic model of Methylocella silvestris (strain BL2 / DSM 15510 / NCIMB 13906). It holds 14 reactions and 20 genes.
The model assigns no subsystems; reactions are grouped by the KEGG pathway of their KEGG reaction, so a group may be only a fragment of its pathway. Arrows are two-way because the pipeline did not curate directions.

1. UDP-N-acetylmuramoyl-L-alanyl-D-glutamyl-meso-2,6-diaminoheptanedioate:D-alanyl-D-alanine ligase(ADP-forming), EC 6.3.2.10, 6.3.2.15
   H(+) + UDP-N-acetylmuramoyl-L-alanyl-D-glutamyl-6-carboxy-L-lysyl-D-alanyl-D-alanine + ADP + phosphate <-> UDP-N-acetylmuramoyl-L-alanyl-D-gamma-glutamyl-meso-2,6-diaminoheptanedioate(4-) + ATP + D-alanyl-D-alanine  (intracellular)
   Genes: Msil_3481 or MetaCyc_GCND_3534_MONOMER

2. D-alanine:D-alanine ligase (ADP-forming), EC 6.3.2.4
   H(+) + D-alanyl-D-alanine + ADP + phosphate <-> 2 D-alanine zwitterion + ATP  (intracellular)
   Genes: Msil_3492 or MetaCyc_GCND_3545_MONOMER

3. UDP-N-acetylmuramoyl-L-alanyl-D-glutamyl-L-lysine:alanyl-D-alanine ligase (ADP-forming), EC 6.3.2.10
   H(+) + ADP + UDP-N-acetyl-alpha-D-muramoyl-L-alanyl-gamma-D-glutamyl-L-lysyl-D-alanyl-D-alanine + phosphate <-> ATP + D-alanyl-D-alanine + UDP-N-acetylmuramoyl-L-alanyl-D-gamma-glutamyl-L-lysine(3-)  (intracellular)
   Genes: Msil_3481

4. UDP-N-acetylmuramoyl-L-alanyl-D-glutamate:(L)-meso-2,6-diaminoheptanedioate gamma-ligase (ADP-forming), EC 6.3.2.13
   H(+) + UDP-N-acetylmuramoyl-L-alanyl-D-gamma-glutamyl-meso-2,6-diaminoheptanedioate(4-) + ADP + phosphate <-> ATP + meso-2,6-diaminopimelic acid dizwitterion + UDP-N-acetylmuramoyl-L-alanyl-D-glutamate(4-)  (intracellular)
   Genes: Msil_3480 or MetaCyc_GCND_3533_MONOMER

5. UDP-N-acetylmuramoyl-L-alanine:D-glutamate ligase(ADP-forming), EC 6.3.2.9
   H(+) + ADP + phosphate + UDP-N-acetylmuramoyl-L-alanyl-D-glutamate(4-) <-> UDP-N-acetylmuramoyl-L-alaninate(3-) + ATP + D-glutamate  (intracellular)
   Genes: Msil_3483 or MetaCyc_GCND_3536_MONOMER

6. UDP-N-acetylmuramate:L-alanine ligase (ADP-forming), EC 6.3.2.8
   H(+) + UDP-N-acetylmuramoyl-L-alaninate(3-) + ADP + phosphate <-> ATP + L-alanine zwitterion + UDP-N-acetyl-alpha-D-muramate  (intracellular)
   Genes: Msil_3488 or MetaCyc_GCND_3541_MONOMER

7. UDP-N-acetylmuramate:NADP+ oxidoreductase, EC 1.1.1.158
   H(+) + NADH(2-) + UDP-N-acetyl-3-O-(1-carboxylatovinyl)-alpha-D-glucosamine <-> UDP-N-acetyl-alpha-D-muramate + NAD(+)  (intracellular)
   Genes: Msil_3489

8. UDP-N-acetylmuramate:NADP+ oxidoreductase, EC 1.1.1.158
   H(+) + UDP-N-acetyl-3-O-(1-carboxylatovinyl)-alpha-D-glucosamine + NADPH <-> NADP(+) + UDP-N-acetyl-alpha-D-muramate  (intracellular)
   Genes: Msil_3489 or MetaCyc_GCND_3542_MONOMER

9. undecaprenyl-diphosphate phosphohydrolase, EC 3.6.1.27
   H2O + Undecaprenyl diphosphate <-> H(+) + ditrans,octacis-undecaprenyl phosphate + phosphate  (intracellular)
   Genes: Msil_0282 or MetaCyc_GCND_287_MONOMER

10. UDPMurAc(oyl-L-Ala-D-gamma-Glu-L-Lys-D-Ala-D-Ala):undecaprenyl-phosphate phospho-N-acetylmuramoyl-pentapeptide-transferase, EC 2.7.8.13
   undecaprenyldiphosphonato-N-acetylmuramoyl-L-alanyl-D-gamma-glutamyl-L-lysyl-D-alanyl-D-alanine + UMP(2-) <-> UDP-N-acetyl-alpha-D-muramoyl-L-alanyl-gamma-D-glutamyl-L-lysyl-D-alanyl-D-alanine + ditrans,octacis-undecaprenyl phosphate  (intracellular)
   Genes: Msil_3482

11. UDP-N-acetylmuramoyl-L-alanyl-gamma-D-glutamyl-meso-2,6-diaminopimeloyl-D-alanyl-D-alanine:undecaprenyl-phosphate phospho-N-acetylmuramoyl-pentapeptide-transferase, EC 2.7.8.13
   UDP-N-acetylmuramoyl-L-alanyl-D-glutamyl-6-carboxy-L-lysyl-D-alanyl-D-alanine + ditrans,octacis-undecaprenyl phosphate <-> N-acetylmuramoyl-L-alanyl-D-glutamyl-meso-2,6-diaminopimelyl-D-alanyl-D-alanine-diphosphoundecaprenol + UMP(2-)  (intracellular)
   Genes: Msil_3482 or MetaCyc_GCND_3535_MONOMER

12. UDP-N-acetyl-D-glucosamine:undecaprenyl-diphospho-N-acetylmuramoyl-L-alanyl-gamma-D-glutamyl-meso-2,6-diaminopimeloyl-D-alanyl-D-alanine 4-beta-N-acetylglucosaminlytransferase, EC 2.4.1.227
   H(+) + N-acetylmuramoyl-L-alanyl-D-glutamyl-meso-2,6-diaminopimelyl-D-alanyl-D-alanine-diphosphoundecaprenyl-N-acetylglucosamine + UDP <-> N-acetylmuramoyl-L-alanyl-D-glutamyl-meso-2,6-diaminopimelyl-D-alanyl-D-alanine-diphosphoundecaprenol + UDP-N-acetyl-alpha-D-glucosamine(2-)  (intracellular)
   Genes: Msil_3487 or MetaCyc_GCND_3540_MONOMER

13. Phosphoenolpyruvate:UDP-N-acetyl-D-glucosamine 1-carboxyvinyl-transferase, EC 2.5.1.7
   UDP-N-acetyl-alpha-D-glucosamine(2-) + phosphoenolpyruvate <-> UDP-N-acetyl-3-O-(1-carboxylatovinyl)-alpha-D-glucosamine + phosphate  (intracellular)
   Genes: Msil_1429 or MetaCyc_GCND_1454_MONOMER

14. UDP-N-acetyl-D-glucosamine:N-acetyl-alpha-D-muramyl(oyl-L-Ala-gamma-D-Glu-L-Lys-D-Ala-D-Ala)-diphosphoundecaprenol 4-beta-N-acetylglucosaminlytransferase, EC 2.4.1.227
   H(+) + undecaprenyldiphosphonato-N-acetyl-(N-acetylglucosaminyl)muramoyl-L-alanyl-gamma-D-glutamyl-L-lysyl-D-alanyl-D-alanine + UDP <-> undecaprenyldiphosphonato-N-acetylmuramoyl-L-alanyl-D-gamma-glutamyl-L-lysyl-D-alanyl-D-alanine + UDP-N-acetyl-alpha-D-glucosamine(2-)  (intracellular)
   Genes: Msil_3487 or MetaCyc_GCND_3540_MONOMER

Genes: Msil_3481, MetaCyc_GCND_3534_MONOMER, Msil_3480, MetaCyc_GCND_3533_MONOMER, Msil_3488, MetaCyc_GCND_3541_MONOMER, Msil_3483, MetaCyc_GCND_3536_MONOMER, Msil_3492, MetaCyc_GCND_3545_MONOMER, Msil_1429, MetaCyc_GCND_1454_MONOMER, Msil_3489, MetaCyc_GCND_3542_MONOMER, Msil_0282, MetaCyc_GCND_287_MONOMER, Msil_3487, MetaCyc_GCND_3540_MONOMER, Msil_3482, MetaCyc_GCND_3535_MONOMER